Cyanoamino acid metabolism - Bacillus cereus FRI-35
KEGG pathway bcer00460
Organism: Bacillus cereus FRI-35 (Prokaryotes > Bacteria > Bacilli > Bacillus)
Derived from the reference map by orthology, which does not show that the pathway is active here.
Class: Metabolism > Metabolism of other amino acids

Reactions
L-Aspartate => L-Asparagine. ATP + L-Aspartate + Ammonia <=> AMP + Diphosphate + L-Asparagine (R00483, EC 6.3.1.1). Catalysed by aspartate--ammonia ligase: BCK_25590.
L-Asparagine => L-Aspartate. L-Asparagine + H2O <=> L-Aspartate + Ammonia (R00485, EC 3.5.1.1). Catalysed by L-asparaginase: BCK_00900.
Glycine <=> L-Serine. 5,10-Methylenetetrahydrofolate + Glycine + H2O <=> Tetrahydrofolate + L-Serine (R00945, EC 2.1.2.1). Catalysed by glycine hydroxymethyltransferase: glyA (BCK_08780).
